One subsystem of AGORA2 Mycobacterium abscessus 6G 0125 R, a genome-scale metabolic model of Mycobacterium abscessus 6G 0125 R, version 2.01: 9 reactions and 23 genes.
Reactions are grouped by the subsystem they have in other AGORA2 strains.

1. Adenosine phosphosulfate reductase (Menaquinol), EC 1.8.4.8
   Menaquinol 8 + Phosphoadenosine phosphosulfate => 2 H+ + Menaquinone 8 + adenosine 3,5-bismonophosphate(4-) + Sulfite  (cytoplasm)
   Genes: 1001740.3.721_12.peg

2. AMP,sulfite:(FAD) oxidoreductase, EC 1.8.99.2
   AMP + FAD + 2 H+ + Sulfite <=> 5-adenylyl sulfate(2-) + FADH2  (cytoplasm)
   Genes: HJ83_RS18365 and HJ83_RS18345

3. Sulfite reductase (ferredoxin), EC 1.8.7.1
   3 Oxidized ferredoxin + 3 H2O + Hydrogen sulfide <=> 3 Reduced ferredoxin + 2 H+ + Sulfite  (cytoplasm)
   Genes: HJ83_RS21080

4. sulfite reductase (NADPH2), EC 1.8.1.2
   5 H+ + 3 NADPH + Sulfite => 3 H2O + Hydrogen sulfide + 3 NADP+  (cytoplasm)
   Genes: 1001740.3.1499_15.peg or 1001740.3.1545_15.peg or 1001740.3.1551_15.peg or 1001740.3.722_16.peg

5. Sulfate adenyltransferase, EC 2.7.7.4
   ATP + GTP + H2O + sulfate => 5-adenylyl sulfate(2-) + GDP + phosphate + Diphosphate  (cytoplasm)
   Genes: (HJ83_RS21090 or HJ83_RS21650 or HJ83_RS08795) and (HJ83_RS21095 or HJ83_RS08790 or HJ83_RS21655)

6. Taurine dioxygenase, EC 1.14.11.17
   2-Oxoglutarate + O2 + Taurine => Aminoacetaldehyde + CO2 + H+ + Sulfite + Succinate  (cytoplasm)
   Genes: HJ83_RS08655 or HJ83_RS04595

7. FMN-dependent monooxygenase taurine
   Reduced FMN + O2 + Taurine => Aminoacetaldehyde + FMN + H2O + H+ + Sulfite  (cytoplasm)
   Genes: HJ83_RS18470

8. AMP,sulfite:thioredoxin-disulfide oxidoreductase(adenosine-5-phosphosulfate-forming), EC 1.8.4.10
   H2O + Phosphoadenosine phosphosulfate + Reduced thioredoxin => AMP + 2 H+ + phosphate + Sulfite + Oxidized thioredoxin  (cytoplasm)
   Genes: HJ83_RS21085 and HJ83_RS21085

9. Thioredoxin reductase (EC 1.8.1.9)
   H+ + NADPH + Oxidized thioredoxin <=> NADP+ + Reduced thioredoxin  (cytoplasm)
   Genes: HJ83_RS13770 or HJ83_RS13765 or HJ83_RS05095 or HJ83_RS05090 or HJ83_RS04960

Genes: HJ83_RS18365, HJ83_RS18345, 1001740.3.721_12.peg, HJ83_RS21080, HJ83_RS21085, HJ83_RS21090, HJ83_RS21650, HJ83_RS08795, HJ83_RS21095, HJ83_RS08790, HJ83_RS21655, 1001740.3.1499_15.peg, 1001740.3.1545_15.peg, 1001740.3.1551_15.peg, 1001740.3.722_16.peg, HJ83_RS08655, HJ83_RS04595, HJ83_RS18470, HJ83_RS13770, HJ83_RS13765, HJ83_RS05095, HJ83_RS05090, HJ83_RS04960

Subsystem: Sulfur metabolism